starch degradation V in an organism or community that the file does not name
Subsystem of Mada85 (Talon-Jost/SynCom), a genome-scale metabolic model of an organism or community that the file does not name. It holds 12 reactions and 4 genes.

- Ribose 1-phosphate ⇌ ribose-5-phosphate in the cytosol. D-Ribose 1,5-phosphomutase (EC 5.4.2.2, 2.7.5.1), encoded by gnl_DSMZ_unitig_0_quiver_consensus_2338819_2337404 or gnl_DSMZ_unitig_0_quiver_consensus_2406976_2408379. MetaNetX MNXR106810.
- alpha-D-Hexose 1-phosphate ⇌ alpha-D-Hexose 6-phosphate in the cytosol. alpha-D-Hexose 1-phosphate 1,6-phosphomutase (EC 5.4.2.2, 2.7.5.1), encoded by gnl_DSMZ_unitig_0_quiver_consensus_2338819_2337404 or gnl_DSMZ_unitig_0_quiver_consensus_2406976_2408379. KEGG R03319; MetaNetX MNXR108091.
- Phosphate + Starch → Glucose-1-phosphate + Amylose in the cytosol. 1,4-alpha-D-Glucan:orthophosphate alpha-D-glucosyltransferase (EC 2.4.1.1), encoded by gnl_DSMZ_unitig_0_quiver_consensus_886619_888703.
- Glucose-1-phosphate ⇌ D-glucose-6-phosphate in the cytosol. alpha-D-Glucose 1-phosphate 1,6-phosphomutase (EC 5.4.2.2, 2.7.5.1), encoded by gnl_DSMZ_unitig_0_quiver_consensus_2338819_2337404 or gnl_DSMZ_unitig_0_quiver_consensus_2406976_2408379. KEGG R08639; MetaNetX MNXR102548.
- Phosphate + branching glycogen ⇌ Glucose-1-phosphate + glycogen(n-1)branch in the cytosol. glycogen phosphorylase (EC 2.4.1.1), encoded by gnl_DSMZ_unitig_0_quiver_consensus_886619_888703.
- Glucose-1-phosphate ⇌ beta-D-Glucose 6-phosphate in the cytosol. alpha-D-glucose 1,6-phosphomutase (EC 5.4.2.2, 2.7.5.1), encoded by gnl_DSMZ_unitig_0_quiver_consensus_2338819_2337404 or gnl_DSMZ_unitig_0_quiver_consensus_2406976_2408379.
- Maltose + Amylotriose ⇌ D-Glucose + Maltotetraose in the cytosol. Amylomaltase (maltotriose) (EC 2.4.1.25, 2.4.1.3), encoded by gnl_DSMZ_unitig_0_quiver_consensus_654417_656504. MetaNetX MNXR95800.
- Maltose + Maltotetraose ⇌ D-Glucose + Maltopentaose in the cytosol. Amylomaltase (maltotetraose) (EC 2.4.1.25, 2.4.1.3), encoded by gnl_DSMZ_unitig_0_quiver_consensus_654417_656504. MetaNetX MNXR95801.
- Maltose + Maltopentaose ⇌ D-Glucose + Maltohexaose in the cytosol. Amylomaltase (maltopentaose) (EC 2.4.1.25, 2.4.1.3), encoded by gnl_DSMZ_unitig_0_quiver_consensus_654417_656504. MetaNetX MNXR95802.
- Maltose + Maltohexaose ⇌ D-Glucose + Maltoheptaose in the cytosol. Amylomaltase (maltohexaose) (EC 2.4.1.25, 2.4.1.3), encoded by gnl_DSMZ_unitig_0_quiver_consensus_654417_656504. MetaNetX MNXR95803.
- Ribose 1-phosphate ⇌ alpha-D-Ribose 5-phosphate in the cytosol. D-Ribose 1,5-phosphomutase (EC 5.4.2.2, 2.7.5.1), encoded by gnl_DSMZ_unitig_0_quiver_consensus_2338819_2337404 or gnl_DSMZ_unitig_0_quiver_consensus_2406976_2408379.
- Phosphate + Dextrin → Glucose-1-phosphate + Amylose in the cytosol. R06185 (EC 2.4.1.1), encoded by gnl_DSMZ_unitig_0_quiver_consensus_886619_888703.